A KEGG organism pathway
Organism: Chryseobacterium sp. KCF3-3 (Prokaryotes > Bacteria > Bacteroidota > Chryseobacterium)
Derived from the reference map by orthology, which does not show that the pathway is active here.
Only part of this genome's gene assignments is listed here.

Reaction sequence 1:
Step 1: Phosphoenolpyruvate + CO2 => Oxaloacetate. Orthophosphate + Oxaloacetate <=> H2O + Phosphoenolpyruvate + CO2 (R00345, EC 4.1.1.31). Catalysed by phosphoenolpyruvate carboxylase: ppc (KCF3NO3_31710).
Step 2: Oxaloacetate <=> (S)-Malate. (S)-Malate + NAD+ <=> Oxaloacetate + NADH + H+ (R00342, EC 1.1.1.37). Catalysed by malate dehydrogenase: KCF3NO3_04150.

Further reactions:
  Pyruvate + Thiamin diphosphate => 2-(alpha-Hydroxyethyl)thiamine diphosphate. Pyruvate + Thiamin diphosphate <=> 2-(alpha-Hydroxyethyl)thiamine diphosphate + CO2 (R00014, EC 1.2.4.1). Catalysed by pyruvate dehydrogenase E1 component subunit alpha: pdhA (KCF3NO3_36830).
  2-(alpha-Hydroxyethyl)thiamine diphosphate + Enzyme N6-(lipoyl)lysine <=> [Dihydrolipoyllysine-residue acetyltransferase] S-acetyldihydrolipoyllysine + Thiamin diphosphate (R03270, EC 1.2.4.1). Catalysed by pyruvate dehydrogenase E1 component subunit alpha: pdhA.
  [Dihydrolipoyllysine-residue acetyltransferase] S-acetyldihydrolipoyllysine <=> Acetyl-CoA + Enzyme N6-(dihydrolipoyl)lysine. Acetyl-CoA + Enzyme N6-(dihydrolipoyl)lysine <=> CoA + [Dihydrolipoyllysine-residue acetyltransferase] S-acetyldihydrolipoyllysine (R02569, EC 2.3.1.12). Catalysed by pyruvate dehydrogenase E2 component (dihydrolipoyllysine-residue acetyltransferase): KCF3NO3_36840.
  Enzyme N6-(dihydrolipoyl)lysine <=> Enzyme N6-(lipoyl)lysine. Enzyme N6-(dihydrolipoyl)lysine + NAD+ <=> Enzyme N6-(lipoyl)lysine + NADH + H+ (R07618, EC 1.8.1.4). Catalysed by dihydrolipoyl dehydrogenase: lpdA_1 (KCF3NO3_31650), lpdA_2 (KCF3NO3_42890), lpdA_3 (KCF3NO3_47940).
  Phosphoenolpyruvate => Pyruvate. ATP + Pyruvate <=> ADP + Phosphoenolpyruvate (R00200, EC 2.7.1.40). Catalysed by pyruvate kinase: pyk (KCF3NO3_09720).
  Acetate <=> Acetyl adenylate. ATP + Acetate <=> Diphosphate + Acetyl adenylate (R00316, EC 6.2.1.1). Catalysed by acetyl-CoA synthetase: acs (KCF3NO3_32010).
  Acetyl adenylate <=> Acetyl-CoA. Acetyl adenylate + CoA <=> AMP + Acetyl-CoA (R00236, EC 6.2.1.1). Catalysed by acetyl-CoA synthetase: acs.
  Acetyl-CoA => Acetoacetyl-CoA. 2 Acetyl-CoA <=> CoA + Acetoacetyl-CoA (R00238, EC 2.3.1.9). Catalysed by acetyl-CoA C-acetyltransferase: KCF3NO3_37010.
  Acetyl-CoA => (S)-Malate. (S)-Malate + CoA <=> Acetyl-CoA + H2O + Glyoxylate (R00472, EC 2.3.3.9). Catalysed by malate synthase: aceB (KCF3NO3_06600).
  Acetyl-CoA => Malonyl-CoA. ATP + Acetyl-CoA + HCO3- <=> ADP + Orthophosphate + Malonyl-CoA (R00742, EC 6.4.1.2). Catalysed by acetyl-CoA carboxylase, biotin carboxylase subunit: accC (KCF3NO3_10550); acetyl-CoA carboxylase carboxyl transferase subunit beta: accD (KCF3NO3_16440); acetyl-CoA carboxylase biotin carboxyl carrier protein: accB (KCF3NO3_10540).
  Oxaloacetate <=> Phosphoenolpyruvate. ATP + Oxaloacetate <=> ADP + Phosphoenolpyruvate + CO2 (R00341, EC 4.1.1.49). Catalysed by phosphoenolpyruvate carboxykinase (ATP): pckA (KCF3NO3_19630).
  Phosphoenolpyruvate => Pyruvate. Nucleoside triphosphate + Pyruvate <=> NDP + Phosphoenolpyruvate (R02320, EC 2.7.1.40). Catalysed by pyruvate kinase: pyk.
  (S)-Malate <=> Fumarate. (S)-Malate <=> Fumarate + H2O (R01082, EC 4.2.1.2). Catalysed by fumarate hydratase, class I: fumA (KCF3NO3_12920); fumarate hydratase, class II: fumC (KCF3NO3_12930).
  Acetaldehyde <=> Acetate. Acetaldehyde + NADP+ + H2O <=> Acetate + NADPH + H+ (R00711, EC 1.2.1.-). Catalysed by aldehyde dehydrogenase: KCF3NO3_03330.

The pathway described above: Pyruvate metabolism - Chryseobacterium sp. KCF3-3
KEGG pathway chrk00620
Class: Metabolism > Carbohydrate metabolism

Modules complete in this genome:
  CAM (Crassulacean acid metabolism), dark (M00168)
